One subsystem of modelSbo (franciscozorrilla/Chalmers-iGEM2018), a genome-scale metabolic model of an organism or community that the file does not name: 216 reactions and 23 genes (part 1 of 2).

1. 4PP-IP5 pyrophosphorylation to 4,5-PP2-IP4, EC 2.7.4.21
   4-diphospho-1D-myo-inositol pentakisphosphate + ATP + 2 H+ => 4,5-bis(diphospho)-1D-myo-inositol tetrakisphosphate + ADP + H2O  (cytoplasm)
   Genes: KQC44951.1
   Note: Included by getModelFromHomology

2. 5-diphosphoinositol-1,2,3,4,6-pentakisphosphate synthase, EC 2.7.4.21
   ATP + H+ + myo-inositol hexakisphosphate => 5-diphospho-1D-myo-inositol pentakisphosphate + ADP  (cytoplasm)
   Genes: KQC44951.1
   Note: Included by getModelFromHomology

3. 6PP-IP5 pyrophosphorylation to 5,6-PP2-IP4, EC 2.7.4.21
   6-diphospho-1D-myo-inositol pentakisphosphate + ATP + 2 H+ => 5,6-bis(diphospho)-1D-myo-inositol tetrakisphosphate + ADP + H2O  (cytoplasm)
   Genes: KQC44951.1
   Note: Included by getModelFromHomology

4. diphosphoinositol-1,3,4,6-tetrakisphosphate synthase, EC 2.7.4.21
   ATP + 5 H+ + myo-inositol 1,3,4,5,6-pentakisphosphate + 2 phosphate => 5,6-bis(diphospho)-1D-myo-inositol tetrakisphosphate + ADP + 2 H2O  (cytoplasm)
   Genes: KQC44951.1
   Note: Included by getModelFromHomology

5. myo-inositol 1-phosphatase, EC 3.1.3.25
   1D-myo-inositol 1-phosphate + H2O => myo-inositol + phosphate  (cytoplasm)
   Genes: KQC43526.1 or KQC44706.1
   Note: Included by getModelFromHomology

6. CDP-diacylglycerol synthase (1-16:0, 2-16:1), ER membrane, EC 2.7.7.41
   H+ + phosphatidate (1-16:0, 2-16:1) + CTP <=> diphosphate + CDP-diacylglycerol (1-16:0, 2-16:1)  (endoplasmic reticulum membrane)
   Genes: KQC45446.1
   Note: Included by getModelFromHomology

7. PI synthase (1-16:0, 2-16:1), ER membrane, EC 2.7.8.11
   CDP-diacylglycerol (1-16:0, 2-16:1) + myo-inositol => H+ + CMP + 1-phosphatidyl-1D-myo-inositol (1-16:0, 2-16:1)  (endoplasmic reticulum membrane)
   Genes: KQC40712.1
   Note: Included by getModelFromHomology

8. CDP-diacylglycerol synthase (1-16:1, 2-16:1), ER membrane, EC 2.7.7.41
   H+ + phosphatidate (1-16:1, 2-16:1) + CTP <=> diphosphate + CDP-diacylglycerol (1-16:1, 2-16:1)  (endoplasmic reticulum membrane)
   Genes: KQC45446.1
   Note: Included by getModelFromHomology

9. PI synthase (1-16:1, 2-16:1), ER membrane, EC 2.7.8.11
   CDP-diacylglycerol (1-16:1, 2-16:1) + myo-inositol => H+ + CMP + 1-phosphatidyl-1D-myo-inositol (1-16:1, 2-16:1)  (endoplasmic reticulum membrane)
   Genes: KQC40712.1
   Note: Included by getModelFromHomology

10. CDP-diacylglycerol synthase (1-18:0, 2-16:1), ER membrane, EC 2.7.7.41
   H+ + phosphatidate (1-18:0, 2-16:1) + CTP <=> diphosphate + CDP-diacylglycerol (1-18:0, 2-16:1)  (endoplasmic reticulum membrane)
   Genes: KQC45446.1
   Note: Included by getModelFromHomology

11. PI synthase (1-18:0, 2-16:1), ER membrane, EC 2.7.8.11
   CDP-diacylglycerol (1-18:0, 2-16:1) + myo-inositol => H+ + CMP + 1-phosphatidyl-1D-myo-inositol (1-18:0, 2-16:1)  (endoplasmic reticulum membrane)
   Genes: KQC40712.1
   Note: Included by getModelFromHomology

12. CDP-diacylglycerol synthase (1-18:1, 2-16:1), ER membrane, EC 2.7.7.41
   H+ + phosphatidate (1-18:1, 2-16:1) + CTP <=> diphosphate + CDP-diacylglycerol (1-18:1, 2-16:1)  (endoplasmic reticulum membrane)
   Genes: KQC45446.1
   Note: Included by getModelFromHomology

13. PI synthase (1-18:1, 2-16:1), ER membrane, EC 2.7.8.11
   CDP-diacylglycerol (1-18:1, 2-16:1) + myo-inositol => H+ + CMP + 1-phosphatidyl-1D-myo-inositol (1-18:1, 2-16:1)  (endoplasmic reticulum membrane)
   Genes: KQC40712.1
   Note: Included by getModelFromHomology

14. CDP-diacylglycerol synthase (1-16:0, 2-18:1), ER membrane, EC 2.7.7.41
   H+ + phosphatidate (1-16:0, 2-18:1) + CTP <=> diphosphate + CDP-diacylglycerol (1-16:0, 2-18:1)  (endoplasmic reticulum membrane)
   Genes: KQC45446.1
   Note: Included by getModelFromHomology

15. PI synthase (1-16:0, 2-18:1), ER membrane, EC 2.7.8.11
   CDP-diacylglycerol (1-16:0, 2-18:1) + myo-inositol => H+ + CMP + 1-phosphatidyl-1D-myo-inositol (1-16:0, 2-18:1)  (endoplasmic reticulum membrane)
   Genes: KQC40712.1
   Note: Included by getModelFromHomology

16. CDP-diacylglycerol synthase (1-16:1, 2-18:1), ER membrane, EC 2.7.7.41
   H+ + phosphatidate (1-16:1, 2-18:1) + CTP <=> diphosphate + CDP-diacylglycerol (1-16:1, 2-18:1)  (endoplasmic reticulum membrane)
   Genes: KQC45446.1
   Note: Included by getModelFromHomology

17. PI synthase (1-16:1, 2-18:1), ER membrane, EC 2.7.8.11
   CDP-diacylglycerol (1-16:1, 2-18:1) + myo-inositol => H+ + CMP + 1-phosphatidyl-1D-myo-inositol (1-16:1, 2-18:1)  (endoplasmic reticulum membrane)
   Genes: KQC40712.1
   Note: Included by getModelFromHomology

18. CDP-diacylglycerol synthase (1-18:0, 2-18:1), ER membrane, EC 2.7.7.41
   H+ + phosphatidate (1-18:0, 2-18:1) + CTP <=> diphosphate + CDP-diacylglycerol (1-18:0, 2-18:1)  (endoplasmic reticulum membrane)
   Genes: KQC45446.1
   Note: Included by getModelFromHomology

19. PI synthase (1-18:0, 2-18:1), ER membrane, EC 2.7.8.11
   CDP-diacylglycerol (1-18:0, 2-18:1) + myo-inositol => H+ + CMP + 1-phosphatidyl-1D-myo-inositol (1-18:0, 2-18:1)  (endoplasmic reticulum membrane)
   Genes: KQC40712.1
   Note: Included by getModelFromHomology

20. CDP-diacylglycerol synthase (1-18:1, 2-18:1), ER membrane, EC 2.7.7.41
   H+ + phosphatidate (1-18:1, 2-18:1) + CTP <=> diphosphate + CDP-diacylglycerol (1-18:1, 2-18:1)  (endoplasmic reticulum membrane)
   Genes: KQC45446.1
   Note: Included by getModelFromHomology

21. PI synthase (1-18:1, 2-18:1), ER membrane, EC 2.7.8.11
   CDP-diacylglycerol (1-18:1, 2-18:1) + myo-inositol => H+ + CMP + 1-phosphatidyl-1D-myo-inositol (1-18:1, 2-18:1)  (endoplasmic reticulum membrane)
   Genes: KQC40712.1
   Note: Included by getModelFromHomology

22. CDP-diacylglycerol synthase (1-16:0, 2-16:1), mitochondrial membrane, EC 2.7.7.41
   phosphatidate (1-16:0, 2-16:1) + CTP + H+ <=> diphosphate + CDP-diacylglycerol (1-16:0, 2-16:1)  (mitochondrial membrane)
   Genes: KQC45446.1
   Note: Included by getModelFromHomology

23. CDP-diacylglycerol synthase (1-16:1, 2-16:1), mitochondrial membrane, EC 2.7.7.41
   CTP + H+ + phosphatidate (1-16:1, 2-16:1) <=> diphosphate + CDP-diacylglycerol (1-16:1, 2-16:1)  (mitochondrial membrane)
   Genes: KQC45446.1
   Note: Included by getModelFromHomology

24. CDP-diacylglycerol synthase (1-18:0, 2-16:1), mitochondrial membrane, EC 2.7.7.41
   CTP + H+ + phosphatidate (1-18:0, 2-16:1) <=> diphosphate + CDP-diacylglycerol (1-18:0, 2-16:1)  (mitochondrial membrane)
   Genes: KQC45446.1
   Note: Included by getModelFromHomology

25. CDP-diacylglycerol synthase (1-18:1, 2-16:1), mitochondrial membrane, EC 2.7.7.41
   CTP + H+ + phosphatidate (1-18:1, 2-16:1) <=> diphosphate + CDP-diacylglycerol (1-18:1, 2-16:1)  (mitochondrial membrane)
   Genes: KQC45446.1
   Note: Included by getModelFromHomology

26. CDP-diacylglycerol synthase (1-16:0, 2-18:1), mitochondrial membrane, EC 2.7.7.41
   CTP + H+ + phosphatidate (1-16:0, 2-18:1) <=> diphosphate + CDP-diacylglycerol (1-16:0, 2-18:1)  (mitochondrial membrane)
   Genes: KQC45446.1
   Note: Included by getModelFromHomology

27. CDP-diacylglycerol synthase (1-16:1, 2-18:1), mitochondrial membrane, EC 2.7.7.41
   CTP + H+ + phosphatidate (1-16:1, 2-18:1) <=> diphosphate + CDP-diacylglycerol (1-16:1, 2-18:1)  (mitochondrial membrane)
   Genes: KQC45446.1
   Note: Included by getModelFromHomology

28. phosphatidylinositol 4-kinase (1-16:0, 2-16:1), vacuolar membrane, EC 2.7.1.67
   1-phosphatidyl-1D-myo-inositol (1-16:0, 2-16:1) + ATP => H+ + ADP + 1-phosphatidyl-1D-myo-inositol 4-phosphate (1-16:0, 2-16:1)  (vacuolar membrane)
   Genes: KQC43062.1 or KQC43063.1
   Note: Included by getModelFromHomology

29. phosphatidylinositol 4-kinase (1-16:1, 2-16:1), vacuolar membrane, EC 2.7.1.67
   ATP + 1-phosphatidyl-1D-myo-inositol (1-16:1, 2-16:1) => H+ + ADP + 1-phosphatidyl-1D-myo-inositol 4-phosphate (1-16:1, 2-16:1)  (vacuolar membrane)
   Genes: KQC43062.1 or KQC43063.1
   Note: Included by getModelFromHomology

30. phosphatidylinositol 4-kinase (1-18:0, 2-16:1), vacuolar membrane, EC 2.7.1.67
   ATP + 1-phosphatidyl-1D-myo-inositol (1-18:0, 2-16:1) => H+ + ADP + 1-phosphatidyl-1D-myo-inositol 4-phosphate (1-18:0, 2-16:1)  (vacuolar membrane)
   Genes: KQC43062.1 or KQC43063.1
   Note: Included by getModelFromHomology

31. phosphatidylinositol 4-kinase (1-18:1, 2-16:1), vacuolar membrane, EC 2.7.1.67
   ATP + 1-phosphatidyl-1D-myo-inositol (1-18:1, 2-16:1) => H+ + ADP + 1-phosphatidyl-1D-myo-inositol 4-phosphate (1-18:1, 2-16:1)  (vacuolar membrane)
   Genes: KQC43062.1 or KQC43063.1
   Note: Included by getModelFromHomology

32. phosphatidylinositol 4-kinase (1-16:0, 2-18:1), vacuolar membrane, EC 2.7.1.67
   ATP + 1-phosphatidyl-1D-myo-inositol (1-16:0, 2-18:1) => H+ + ADP + 1-phosphatidyl-1D-myo-inositol 4-phosphate (1-16:0, 2-18:1)  (vacuolar membrane)
   Genes: KQC43062.1 or KQC43063.1
   Note: Included by getModelFromHomology

33. phosphatidylinositol 4-kinase (1-16:1, 2-18:1), vacuolar membrane, EC 2.7.1.67
   ATP + 1-phosphatidyl-1D-myo-inositol (1-16:1, 2-18:1) => H+ + ADP + 1-phosphatidyl-1D-myo-inositol 4-phosphate (1-16:1, 2-18:1)  (vacuolar membrane)
   Genes: KQC43062.1 or KQC43063.1
   Note: Included by getModelFromHomology

34. phosphatidylinositol 4-kinase (1-18:0, 2-18:1), vacuolar membrane, EC 2.7.1.67
   ATP + 1-phosphatidyl-1D-myo-inositol (1-18:0, 2-18:1) => H+ + ADP + 1-phosphatidyl-1D-myo-inositol 4-phosphate (1-18:0, 2-18:1)  (vacuolar membrane)
   Genes: KQC43062.1 or KQC43063.1
   Note: Included by getModelFromHomology

35. phosphatidylinositol 4-kinase (1-18:1, 2-18:1), vacuolar membrane, EC 2.7.1.67
   ATP + 1-phosphatidyl-1D-myo-inositol (1-18:1, 2-18:1) => H+ + ADP + 1-phosphatidyl-1D-myo-inositol 4-phosphate (1-18:1, 2-18:1)  (vacuolar membrane)
   Genes: KQC43062.1 or KQC43063.1
   Note: Included by getModelFromHomology

36. phosphatidylinositol 4-kinase (1-16:0, 2-16:1), nucleus, EC 2.7.1.67
   ATP + 1-phosphatidyl-1D-myo-inositol (1-16:0, 2-16:1) => ADP + H+ + 1-phosphatidyl-1D-myo-inositol 4-phosphate (1-16:0, 2-16:1)  (nucleus)
   Genes: KQC41583.1 or KQC42389.1
   Note: Included by getModelFromHomology

37. PI 4-P 5-kinase (1-16:0, 2-16:1), nucleus, EC 2.7.1.68
   ATP + 1-phosphatidyl-1D-myo-inositol 4-phosphate (1-16:0, 2-16:1) => ADP + H+ + 1-phosphatidyl-1D-myo-inositol 4,5-bisphosphate (1-16:0, 2-16:1)  (nucleus)
   Genes: KQC44772.1
   Note: Included by getModelFromHomology

38. PI 4,5-P2 phospholipase C (1-16:0, 2-16:1), nucleus, EC 3.1.4.11
   H2O + 1-phosphatidyl-1D-myo-inositol 4,5-bisphosphate (1-16:0, 2-16:1) => 1D-myo-inositol 1,4,5-trisphosphate + H+ + diglyceride (1-16:0, 2-16:1)  (nucleus)
   Genes: KQC40376.1
   Note: Included by getModelFromHomology

39. inositol-1,4,5-triphosphate 6-kinase, nucleus, EC 2.7.1.151
   1D-myo-inositol 1,4,5-trisphosphate + ATP + H+ => 1D-myo-inositol 1,4,5,6-tetrakisphosphate + ADP  (nucleus)
   Genes: KQC44804.1
   Note: Included by getModelFromHomology

40. inositol-1,4,5,6- tetrakisphosphate 3-kinase, nucleus, EC 2.7.1.151
   1D-myo-inositol 1,4,5,6-tetrakisphosphate + ATP + H+ => ADP + myo-inositol 1,3,4,5,6-pentakisphosphate  (nucleus)
   Genes: KQC44804.1
   Note: Included by getModelFromHomology

41. inositol-1,3,4,5,6-pentakisphosphate 2-kinase, EC 2.7.1.158
   ATP + H+ + myo-inositol 1,3,4,5,6-pentakisphosphate => ADP + myo-inositol hexakisphosphate  (nucleus)
   Genes: KQC44680.1
   Note: Included by getModelFromHomology

42. inositol-1,4,5-trisphosphate 3-kinase, nucleus, EC 2.7.1.151
   1D-myo-inositol 1,4,5-trisphosphate + ATP + H+ => 1D-myo-inositol 1,3,4,5-tetrakisphosphate + ADP  (nucleus)
   Genes: KQC44804.1
   Note: Included by getModelFromHomology

43. inositol-1,3,4,5-triphosphate 6-kinase, nucleus, EC 2.7.1.151
   1D-myo-inositol 1,3,4,5-tetrakisphosphate + ATP + H+ => ADP + myo-inositol 1,3,4,5,6-pentakisphosphate  (nucleus)
   Genes: KQC44804.1
   Note: Included by getModelFromHomology

44. phosphatidylinositol 4-kinase (1-16:1, 2-16:1), nucleus, EC 2.7.1.67
   ATP + 1-phosphatidyl-1D-myo-inositol (1-16:1, 2-16:1) => ADP + H+ + 1-phosphatidyl-1D-myo-inositol 4-phosphate (1-16:1, 2-16:1)  (nucleus)
   Genes: KQC41583.1 or KQC42389.1
   Note: Included by getModelFromHomology

45. PI 4-P 5-kinase (1-16:1, 2-16:1), nucleus, EC 2.7.1.68
   ATP + 1-phosphatidyl-1D-myo-inositol 4-phosphate (1-16:1, 2-16:1) => ADP + H+ + 1-phosphatidyl-1D-myo-inositol 4,5-bisphosphate (1-16:1, 2-16:1)  (nucleus)
   Genes: KQC44772.1
   Note: Included by getModelFromHomology

46. PI 4,5-P2 phospholipase C (1-16:1, 2-16:1), nucleus, EC 3.1.4.11
   H2O + 1-phosphatidyl-1D-myo-inositol 4,5-bisphosphate (1-16:1, 2-16:1) => 1D-myo-inositol 1,4,5-trisphosphate + H+ + diglyceride (1-16:1, 2-16:1)  (nucleus)
   Genes: KQC40376.1
   Note: Included by getModelFromHomology

47. phosphatidylinositol 4-kinase (1-18:0, 2-16:1), nucleus, EC 2.7.1.67
   ATP + 1-phosphatidyl-1D-myo-inositol (1-18:0, 2-16:1) => ADP + H+ + 1-phosphatidyl-1D-myo-inositol 4-phosphate (1-18:0, 2-16:1)  (nucleus)
   Genes: KQC41583.1 or KQC42389.1
   Note: Included by getModelFromHomology

48. PI 4-P 5-kinase (1-18:0, 2-16:1), nucleus, EC 2.7.1.68
   ATP + 1-phosphatidyl-1D-myo-inositol 4-phosphate (1-18:0, 2-16:1) => ADP + H+ + 1-phosphatidyl-1D-myo-inositol 4,5-bisphosphate (1-18:0, 2-16:1)  (nucleus)
   Genes: KQC44772.1
   Note: Included by getModelFromHomology

49. PI 4,5-P2 phospholipase C (1-18:0, 2-16:1), nucleus, EC 3.1.4.11
   H2O + 1-phosphatidyl-1D-myo-inositol 4,5-bisphosphate (1-18:0, 2-16:1) => 1D-myo-inositol 1,4,5-trisphosphate + H+ + diglyceride (1-18:0, 2-16:1)  (nucleus)
   Genes: KQC40376.1
   Note: Included by getModelFromHomology

50. phosphatidylinositol 4-kinase (1-18:1, 2-16:1), nucleus, EC 2.7.1.67
   ATP + 1-phosphatidyl-1D-myo-inositol (1-18:1, 2-16:1) => ADP + H+ + 1-phosphatidyl-1D-myo-inositol 4-phosphate (1-18:1, 2-16:1)  (nucleus)
   Genes: KQC41583.1 or KQC42389.1
   Note: Included by getModelFromHomology

51. PI 4-P 5-kinase (1-18:1, 2-16:1), nucleus, EC 2.7.1.68
   ATP + 1-phosphatidyl-1D-myo-inositol 4-phosphate (1-18:1, 2-16:1) => ADP + H+ + 1-phosphatidyl-1D-myo-inositol 4,5-bisphosphate (1-18:1, 2-16:1)  (nucleus)
   Genes: KQC44772.1
   Note: Included by getModelFromHomology

52. PI 4,5-P2 phospholipase C (1-18:1, 2-16:1), nucleus, EC 3.1.4.11
   H2O + 1-phosphatidyl-1D-myo-inositol 4,5-bisphosphate (1-18:1, 2-16:1) => 1D-myo-inositol 1,4,5-trisphosphate + H+ + diglyceride (1-18:1, 2-16:1)  (nucleus)
   Genes: KQC40376.1
   Note: Included by getModelFromHomology

53. phosphatidylinositol 4-kinase (1-16:0, 2-18:1), nucleus, EC 2.7.1.67
   ATP + 1-phosphatidyl-1D-myo-inositol (1-16:0, 2-18:1) => ADP + H+ + 1-phosphatidyl-1D-myo-inositol 4-phosphate (1-16:0, 2-18:1)  (nucleus)
   Genes: KQC41583.1 or KQC42389.1
   Note: Included by getModelFromHomology

54. PI 4-P 5-kinase (1-16:0, 2-18:1), nucleus, EC 2.7.1.68
   ATP + 1-phosphatidyl-1D-myo-inositol 4-phosphate (1-16:0, 2-18:1) => ADP + H+ + 1-phosphatidyl-1D-myo-inositol 4,5-bisphosphate (1-16:0, 2-18:1)  (nucleus)
   Genes: KQC44772.1
   Note: Included by getModelFromHomology

55. PI 4,5-P2 phospholipase C (1-16:0, 2-18:1), nucleus, EC 3.1.4.11
   H2O + 1-phosphatidyl-1D-myo-inositol 4,5-bisphosphate (1-16:0, 2-18:1) => 1D-myo-inositol 1,4,5-trisphosphate + H+ + diglyceride (1-16:0, 2-18:1)  (nucleus)
   Genes: KQC40376.1
   Note: Included by getModelFromHomology

56. phosphatidylinositol 4-kinase (1-16:1, 2-18:1), nucleus, EC 2.7.1.67
   ATP + 1-phosphatidyl-1D-myo-inositol (1-16:1, 2-18:1) => ADP + H+ + 1-phosphatidyl-1D-myo-inositol 4-phosphate (1-16:1, 2-18:1)  (nucleus)
   Genes: KQC41583.1 or KQC42389.1
   Note: Included by getModelFromHomology

57. PI 4-P 5-kinase (1-16:1, 2-18:1), nucleus, EC 2.7.1.68
   ATP + 1-phosphatidyl-1D-myo-inositol 4-phosphate (1-16:1, 2-18:1) => ADP + H+ + 1-phosphatidyl-1D-myo-inositol 4,5-bisphosphate (1-16:1, 2-18:1)  (nucleus)
   Genes: KQC44772.1
   Note: Included by getModelFromHomology

58. PI 4,5-P2 phospholipase C (1-16:1, 2-18:1), nucleus, EC 3.1.4.11
   H2O + 1-phosphatidyl-1D-myo-inositol 4,5-bisphosphate (1-16:1, 2-18:1) => 1D-myo-inositol 1,4,5-trisphosphate + H+ + diglyceride (1-16:1, 2-18:1)  (nucleus)
   Genes: KQC40376.1
   Note: Included by getModelFromHomology

59. phosphatidylinositol 4-kinase (1-18:0, 2-18:1), nucleus, EC 2.7.1.67
   ATP + 1-phosphatidyl-1D-myo-inositol (1-18:0, 2-18:1) => ADP + H+ + 1-phosphatidyl-1D-myo-inositol 4-phosphate (1-18:0, 2-18:1)  (nucleus)
   Genes: KQC41583.1 or KQC42389.1
   Note: Included by getModelFromHomology

60. PI 4-P 5-kinase (1-18:0, 2-18:1), nucleus, EC 2.7.1.68
   ATP + 1-phosphatidyl-1D-myo-inositol 4-phosphate (1-18:0, 2-18:1) => ADP + H+ + 1-phosphatidyl-1D-myo-inositol 4,5-bisphosphate (1-18:0, 2-18:1)  (nucleus)
   Genes: KQC44772.1
   Note: Included by getModelFromHomology

61. PI 4,5-P2 phospholipase C (1-18:0, 2-18:1), nucleus, EC 3.1.4.11
   H2O + 1-phosphatidyl-1D-myo-inositol 4,5-bisphosphate (1-18:0, 2-18:1) => 1D-myo-inositol 1,4,5-trisphosphate + H+ + diglyceride (1-18:0, 2-18:1)  (nucleus)
   Genes: KQC40376.1
   Note: Included by getModelFromHomology

62. phosphatidylinositol 4-kinase (1-18:1, 2-18:1), nucleus, EC 2.7.1.67
   ATP + 1-phosphatidyl-1D-myo-inositol (1-18:1, 2-18:1) => ADP + H+ + 1-phosphatidyl-1D-myo-inositol 4-phosphate (1-18:1, 2-18:1)  (nucleus)
   Genes: KQC41583.1 or KQC42389.1
   Note: Included by getModelFromHomology

63. PI 4-P 5-kinase (1-18:1, 2-18:1), nucleus, EC 2.7.1.68
   ATP + 1-phosphatidyl-1D-myo-inositol 4-phosphate (1-18:1, 2-18:1) => ADP + H+ + 1-phosphatidyl-1D-myo-inositol 4,5-bisphosphate (1-18:1, 2-18:1)  (nucleus)
   Genes: KQC44772.1
   Note: Included by getModelFromHomology

64. PI 4,5-P2 phospholipase C (1-18:1, 2-18:1), nucleus, EC 3.1.4.11
   H2O + 1-phosphatidyl-1D-myo-inositol 4,5-bisphosphate (1-18:1, 2-18:1) => 1D-myo-inositol 1,4,5-trisphosphate + H+ + diglyceride (1-18:1, 2-18:1)  (nucleus)
   Genes: KQC40376.1
   Note: Included by getModelFromHomology

65. phosphatidylinositol 3-kinase (1-16:0, 2-16:1), vacuolar membrane, EC 2.7.1.137, 2.7.11.1
   1-phosphatidyl-1D-myo-inositol (1-16:0, 2-16:1) + ATP => H+ + ADP + 1-phosphatidyl-1D-myo-inositol 3-phosphate (1-16:0, 2-16:1)  (vacuolar membrane)
   Genes: KQC45509.1 and KQC42336.1
   Note: Included by getModelFromHomology

66. PI 3-P 5-kinase (1-16:0, 2-16:1), vacuolar membrane, EC 2.7.1.150
   ATP + 1-phosphatidyl-1D-myo-inositol 3-phosphate (1-16:0, 2-16:1) => H+ + ADP + 1-phosphatidyl-1D-myo-inositol 3,5-bisphosphate (1-16:0, 2-16:1)  (vacuolar membrane)
   Genes: KQC44139.1
   Note: Included by getModelFromHomology

67. phosphatidylinositol 3-kinase (1-16:1, 2-16:1), vacuolar membrane, EC 2.7.1.137, 2.7.11.1
   ATP + 1-phosphatidyl-1D-myo-inositol (1-16:1, 2-16:1) => H+ + ADP + 1-phosphatidyl-1D-myo-inositol 3-phosphate (1-16:1, 2-16:1)  (vacuolar membrane)
   Genes: KQC45509.1 and KQC42336.1
   Note: Included by getModelFromHomology

68. PI 3-P 5-kinase (1-16:1, 2-16:1), vacuolar membrane, EC 2.7.1.150
   ATP + 1-phosphatidyl-1D-myo-inositol 3-phosphate (1-16:1, 2-16:1) => H+ + ADP + 1-phosphatidyl-1D-myo-inositol 3,5-bisphosphate (1-16:1, 2-16:1)  (vacuolar membrane)
   Genes: KQC44139.1
   Note: Included by getModelFromHomology

69. phosphatidylinositol 3-kinase (1-18:0, 2-16:1), vacuolar membrane, EC 2.7.1.137, 2.7.11.1
   ATP + 1-phosphatidyl-1D-myo-inositol (1-18:0, 2-16:1) => H+ + ADP + 1-phosphatidyl-1D-myo-inositol 3-phosphate (1-18:0, 2-16:1)  (vacuolar membrane)
   Genes: KQC45509.1 and KQC42336.1
   Note: Included by getModelFromHomology

70. PI 3-P 5-kinase (1-18:0, 2-16:1), vacuolar membrane, EC 2.7.1.150
   ATP + 1-phosphatidyl-1D-myo-inositol 3-phosphate (1-18:0, 2-16:1) => H+ + ADP + 1-phosphatidyl-1D-myo-inositol 3,5-bisphosphate (1-18:0, 2-16:1)  (vacuolar membrane)
   Genes: KQC44139.1
   Note: Included by getModelFromHomology

71. phosphatidylinositol 3-kinase (1-18:1, 2-16:1), vacuolar membrane, EC 2.7.1.137, 2.7.11.1
   ATP + 1-phosphatidyl-1D-myo-inositol (1-18:1, 2-16:1) => H+ + ADP + 1-phosphatidyl-1D-myo-inositol 3-phosphate (1-18:1, 2-16:1)  (vacuolar membrane)
   Genes: KQC45509.1 and KQC42336.1
   Note: Included by getModelFromHomology

72. PI 3-P 5-kinase (1-18:1, 2-16:1), vacuolar membrane, EC 2.7.1.150
   ATP + 1-phosphatidyl-1D-myo-inositol 3-phosphate (1-18:1, 2-16:1) => H+ + ADP + 1-phosphatidyl-1D-myo-inositol 3,5-bisphosphate (1-18:1, 2-16:1)  (vacuolar membrane)
   Genes: KQC44139.1
   Note: Included by getModelFromHomology

73. phosphatidylinositol 3-kinase (1-16:0, 2-18:1), vacuolar membrane, EC 2.7.1.137, 2.7.11.1
   ATP + 1-phosphatidyl-1D-myo-inositol (1-16:0, 2-18:1) => H+ + ADP + 1-phosphatidyl-1D-myo-inositol 3-phosphate (1-16:0, 2-18:1)  (vacuolar membrane)
   Genes: KQC45509.1 and KQC42336.1
   Note: Included by getModelFromHomology

74. PI 3-P 5-kinase (1-16:0, 2-18:1), vacuolar membrane, EC 2.7.1.150
   ATP + 1-phosphatidyl-1D-myo-inositol 3-phosphate (1-16:0, 2-18:1) => H+ + ADP + 1-phosphatidyl-1D-myo-inositol 3,5-bisphosphate (1-16:0, 2-18:1)  (vacuolar membrane)
   Genes: KQC44139.1
   Note: Included by getModelFromHomology

75. phosphatidylinositol 3-kinase (1-16:1, 2-18:1), vacuolar membrane, EC 2.7.1.137, 2.7.11.1
   ATP + 1-phosphatidyl-1D-myo-inositol (1-16:1, 2-18:1) => H+ + ADP + 1-phosphatidyl-1D-myo-inositol 3-phosphate (1-16:1, 2-18:1)  (vacuolar membrane)
   Genes: KQC45509.1 and KQC42336.1
   Note: Included by getModelFromHomology

76. PI 3-P 5-kinase (1-16:1, 2-18:1), vacuolar membrane, EC 2.7.1.150
   ATP + 1-phosphatidyl-1D-myo-inositol 3-phosphate (1-16:1, 2-18:1) => H+ + ADP + 1-phosphatidyl-1D-myo-inositol 3,5-bisphosphate (1-16:1, 2-18:1)  (vacuolar membrane)
   Genes: KQC44139.1
   Note: Included by getModelFromHomology

77. phosphatidylinositol 3-kinase (1-18:0, 2-18:1), vacuolar membrane, EC 2.7.1.137, 2.7.11.1
   ATP + 1-phosphatidyl-1D-myo-inositol (1-18:0, 2-18:1) => H+ + ADP + 1-phosphatidyl-1D-myo-inositol 3-phosphate (1-18:0, 2-18:1)  (vacuolar membrane)
   Genes: KQC45509.1 and KQC42336.1
   Note: Included by getModelFromHomology

78. PI 3-P 5-kinase (1-18:0, 2-18:1), vacuolar membrane, EC 2.7.1.150
   ATP + 1-phosphatidyl-1D-myo-inositol 3-phosphate (1-18:0, 2-18:1) => H+ + ADP + 1-phosphatidyl-1D-myo-inositol 3,5-bisphosphate (1-18:0, 2-18:1)  (vacuolar membrane)
   Genes: KQC44139.1
   Note: Included by getModelFromHomology

79. phosphatidylinositol 3-kinase (1-18:1, 2-18:1), vacuolar membrane, EC 2.7.1.137, 2.7.11.1
   ATP + 1-phosphatidyl-1D-myo-inositol (1-18:1, 2-18:1) => H+ + ADP + 1-phosphatidyl-1D-myo-inositol 3-phosphate (1-18:1, 2-18:1)  (vacuolar membrane)
   Genes: KQC45509.1 and KQC42336.1
   Note: Included by getModelFromHomology

80. PI 3-P 5-kinase (1-18:1, 2-18:1), vacuolar membrane, EC 2.7.1.150
   ATP + 1-phosphatidyl-1D-myo-inositol 3-phosphate (1-18:1, 2-18:1) => H+ + ADP + 1-phosphatidyl-1D-myo-inositol 3,5-bisphosphate (1-18:1, 2-18:1)  (vacuolar membrane)
   Genes: KQC44139.1
   Note: Included by getModelFromHomology

81. PI 4,5-P2 phospholipase C (1-16:0, 2-16:1), cytoplasm, EC 3.1.4.11
   H2O + 1-phosphatidyl-1D-myo-inositol 4,5-bisphosphate (1-16:0, 2-16:1) => H+ + diglyceride (1-16:0, 2-16:1) + 1D-myo-inositol 1,4,5-trisphosphate  (cytoplasm)
   Genes: KQC40376.1
   Note: Included by getModelFromHomology

82. PI 4,5-P2 phospholipase C (1-16:1, 2-16:1), cytoplasm, EC 3.1.4.11
   H2O + 1-phosphatidyl-1D-myo-inositol 4,5-bisphosphate (1-16:1, 2-16:1) => H+ + 1D-myo-inositol 1,4,5-trisphosphate + diglyceride (1-16:1, 2-16:1)  (cytoplasm)
   Genes: KQC40376.1
   Note: Included by getModelFromHomology

83. PI 4,5-P2 phospholipase C (1-18:0, 2-16:1), cytoplasm, EC 3.1.4.11
   H2O + 1-phosphatidyl-1D-myo-inositol 4,5-bisphosphate (1-18:0, 2-16:1) => H+ + 1D-myo-inositol 1,4,5-trisphosphate + diglyceride (1-18:0, 2-16:1)  (cytoplasm)
   Genes: KQC40376.1
   Note: Included by getModelFromHomology

84. PI 4,5-P2 phospholipase C (1-18:1, 2-16:1), cytoplasm, EC 3.1.4.11
   H2O + 1-phosphatidyl-1D-myo-inositol 4,5-bisphosphate (1-18:1, 2-16:1) => H+ + 1D-myo-inositol 1,4,5-trisphosphate + diglyceride (1-18:1, 2-16:1)  (cytoplasm)
   Genes: KQC40376.1
   Note: Included by getModelFromHomology

85. PI 4,5-P2 phospholipase C (1-16:0, 2-18:1), cytoplasm, EC 3.1.4.11
   H2O + 1-phosphatidyl-1D-myo-inositol 4,5-bisphosphate (1-16:0, 2-18:1) => H+ + 1D-myo-inositol 1,4,5-trisphosphate + diglyceride (1-16:0, 2-18:1)  (cytoplasm)
   Genes: KQC40376.1
   Note: Included by getModelFromHomology

86. PI 4,5-P2 phospholipase C (1-16:1, 2-18:1), cytoplasm, EC 3.1.4.11
   H2O + 1-phosphatidyl-1D-myo-inositol 4,5-bisphosphate (1-16:1, 2-18:1) => H+ + 1D-myo-inositol 1,4,5-trisphosphate + diglyceride (1-16:1, 2-18:1)  (cytoplasm)
   Genes: KQC40376.1
   Note: Included by getModelFromHomology

87. PI 4,5-P2 phospholipase C (1-18:0, 2-18:1), cytoplasm, EC 3.1.4.11
   H2O + 1-phosphatidyl-1D-myo-inositol 4,5-bisphosphate (1-18:0, 2-18:1) => H+ + 1D-myo-inositol 1,4,5-trisphosphate + diglyceride (1-18:0, 2-18:1)  (cytoplasm)
   Genes: KQC40376.1
   Note: Included by getModelFromHomology

88. PI 4,5-P2 phospholipase C (1-18:1, 2-18:1), cytoplasm, EC 3.1.4.11
   H2O + 1-phosphatidyl-1D-myo-inositol 4,5-bisphosphate (1-18:1, 2-18:1) => H+ + 1D-myo-inositol 1,4,5-trisphosphate + diglyceride (1-18:1, 2-18:1)  (cytoplasm)
   Genes: KQC40376.1
   Note: Included by getModelFromHomology

89. PI 3-P phosphatase (1-16:0, 2-16:1), ER membrane, EC 3.1.3.-
   H2O + 1-phosphatidyl-1D-myo-inositol 3-phosphate (1-16:0, 2-16:1) => phosphate + 1-phosphatidyl-1D-myo-inositol (1-16:0, 2-16:1)  (endoplasmic reticulum membrane)
   Genes: KQC42816.1
   Note: Included by getModelFromHomology

90. PI 3-P phosphatase (1-16:1, 2-16:1), ER membrane, EC 3.1.3.-
   H2O + 1-phosphatidyl-1D-myo-inositol 3-phosphate (1-16:1, 2-16:1) => phosphate + 1-phosphatidyl-1D-myo-inositol (1-16:1, 2-16:1)  (endoplasmic reticulum membrane)
   Genes: KQC42816.1
   Note: Included by getModelFromHomology

91. PI 3-P phosphatase (1-18:0, 2-16:1), ER membrane, EC 3.1.3.-
   H2O + 1-phosphatidyl-1D-myo-inositol 3-phosphate (1-18:0, 2-16:1) => phosphate + 1-phosphatidyl-1D-myo-inositol (1-18:0, 2-16:1)  (endoplasmic reticulum membrane)
   Genes: KQC42816.1
   Note: Included by getModelFromHomology

92. PI 3-P phosphatase (1-18:1, 2-16:1), ER membrane, EC 3.1.3.-
   H2O + 1-phosphatidyl-1D-myo-inositol 3-phosphate (1-18:1, 2-16:1) => phosphate + 1-phosphatidyl-1D-myo-inositol (1-18:1, 2-16:1)  (endoplasmic reticulum membrane)
   Genes: KQC42816.1
   Note: Included by getModelFromHomology

93. PI 3-P phosphatase (1-16:0, 2-18:1), ER membrane, EC 3.1.3.-
   H2O + 1-phosphatidyl-1D-myo-inositol 3-phosphate (1-16:0, 2-18:1) => phosphate + 1-phosphatidyl-1D-myo-inositol (1-16:0, 2-18:1)  (endoplasmic reticulum membrane)
   Genes: KQC42816.1
   Note: Included by getModelFromHomology

94. PI 3-P phosphatase (1-16:1, 2-18:1), ER membrane, EC 3.1.3.-
   H2O + 1-phosphatidyl-1D-myo-inositol 3-phosphate (1-16:1, 2-18:1) => phosphate + 1-phosphatidyl-1D-myo-inositol (1-16:1, 2-18:1)  (endoplasmic reticulum membrane)
   Genes: KQC42816.1
   Note: Included by getModelFromHomology

95. PI 3-P phosphatase (1-18:0, 2-18:1), ER membrane, EC 3.1.3.-
   H2O + 1-phosphatidyl-1D-myo-inositol 3-phosphate (1-18:0, 2-18:1) => phosphate + 1-phosphatidyl-1D-myo-inositol (1-18:0, 2-18:1)  (endoplasmic reticulum membrane)
   Genes: KQC42816.1
   Note: Included by getModelFromHomology

96. PI 3-P phosphatase (1-18:1, 2-18:1), ER membrane, EC 3.1.3.-
   H2O + 1-phosphatidyl-1D-myo-inositol 3-phosphate (1-18:1, 2-18:1) => phosphate + 1-phosphatidyl-1D-myo-inositol (1-18:1, 2-18:1)  (endoplasmic reticulum membrane)
   Genes: KQC42816.1
   Note: Included by getModelFromHomology

97. PI 3-P phosphatase (1-16:0, 2-16:1), Golgi membrane, EC 3.1.3.-
   H2O + 1-phosphatidyl-1D-myo-inositol 3-phosphate (1-16:0, 2-16:1) => phosphate + 1-phosphatidyl-1D-myo-inositol (1-16:0, 2-16:1)  (Golgi membrane)
   Genes: KQC42816.1
   Note: Included by getModelFromHomology

98. phosphatidylinositol 4-kinase (1-16:0, 2-16:1), Golgi membrane, EC 2.7.1.67
   1-phosphatidyl-1D-myo-inositol (1-16:0, 2-16:1) + ATP => H+ + ADP + 1-phosphatidyl-1D-myo-inositol 4-phosphate (1-16:0, 2-16:1)  (Golgi membrane)
   Genes: (KQC44627.1 and KQC41583.1) or KQC42389.1
   Note: Included by getModelFromHomology

99. PI 4-P phosphatase (1-16:0, 2-16:1), Golgi membrane, EC 3.1.3.-
   H2O + 1-phosphatidyl-1D-myo-inositol 4-phosphate (1-16:0, 2-16:1) => phosphate + 1-phosphatidyl-1D-myo-inositol (1-16:0, 2-16:1)  (Golgi membrane)
   Genes: KQC42816.1
   Note: Included by getModelFromHomology

100. PI 3-P phosphatase (1-16:1, 2-16:1), Golgi membrane, EC 3.1.3.-
   H2O + 1-phosphatidyl-1D-myo-inositol 3-phosphate (1-16:1, 2-16:1) => phosphate + 1-phosphatidyl-1D-myo-inositol (1-16:1, 2-16:1)  (Golgi membrane)
   Genes: KQC42816.1
   Note: Included by getModelFromHomology

101. phosphatidylinositol 4-kinase (1-16:1, 2-16:1), Golgi membrane, EC 2.7.1.67
   ATP + 1-phosphatidyl-1D-myo-inositol (1-16:1, 2-16:1) => H+ + ADP + 1-phosphatidyl-1D-myo-inositol 4-phosphate (1-16:1, 2-16:1)  (Golgi membrane)
   Genes: (KQC44627.1 and KQC41583.1) or KQC42389.1
   Note: Included by getModelFromHomology

102. PI 4-P phosphatase (1-16:1, 2-16:1), Golgi membrane, EC 3.1.3.-
   H2O + 1-phosphatidyl-1D-myo-inositol 4-phosphate (1-16:1, 2-16:1) => phosphate + 1-phosphatidyl-1D-myo-inositol (1-16:1, 2-16:1)  (Golgi membrane)
   Genes: KQC42816.1
   Note: Included by getModelFromHomology

103. PI 3-P phosphatase (1-18:0, 2-16:1), Golgi membrane, EC 3.1.3.-
   H2O + 1-phosphatidyl-1D-myo-inositol 3-phosphate (1-18:0, 2-16:1) => phosphate + 1-phosphatidyl-1D-myo-inositol (1-18:0, 2-16:1)  (Golgi membrane)
   Genes: KQC42816.1
   Note: Included by getModelFromHomology

104. phosphatidylinositol 4-kinase (1-18:0, 2-16:1), Golgi membrane, EC 2.7.1.67
   ATP + 1-phosphatidyl-1D-myo-inositol (1-18:0, 2-16:1) => H+ + ADP + 1-phosphatidyl-1D-myo-inositol 4-phosphate (1-18:0, 2-16:1)  (Golgi membrane)
   Genes: (KQC44627.1 and KQC41583.1) or KQC42389.1
   Note: Included by getModelFromHomology

105. PI 4-P phosphatase (1-18:0, 2-16:1), Golgi membrane, EC 3.1.3.-
   H2O + 1-phosphatidyl-1D-myo-inositol 4-phosphate (1-18:0, 2-16:1) => phosphate + 1-phosphatidyl-1D-myo-inositol (1-18:0, 2-16:1)  (Golgi membrane)
   Genes: KQC42816.1
   Note: Included by getModelFromHomology

106. PI 3-P phosphatase (1-18:1, 2-16:1), Golgi membrane, EC 3.1.3.-
   H2O + 1-phosphatidyl-1D-myo-inositol 3-phosphate (1-18:1, 2-16:1) => phosphate + 1-phosphatidyl-1D-myo-inositol (1-18:1, 2-16:1)  (Golgi membrane)
   Genes: KQC42816.1
   Note: Included by getModelFromHomology

107. phosphatidylinositol 4-kinase (1-18:1, 2-16:1), Golgi membrane, EC 2.7.1.67
   ATP + 1-phosphatidyl-1D-myo-inositol (1-18:1, 2-16:1) => H+ + ADP + 1-phosphatidyl-1D-myo-inositol 4-phosphate (1-18:1, 2-16:1)  (Golgi membrane)
   Genes: (KQC44627.1 and KQC41583.1) or KQC42389.1
   Note: Included by getModelFromHomology

108. PI 4-P phosphatase (1-18:1, 2-16:1), Golgi membrane, EC 3.1.3.-
   H2O + 1-phosphatidyl-1D-myo-inositol 4-phosphate (1-18:1, 2-16:1) => phosphate + 1-phosphatidyl-1D-myo-inositol (1-18:1, 2-16:1)  (Golgi membrane)
   Genes: KQC42816.1
   Note: Included by getModelFromHomology

109. PI 3-P phosphatase (1-16:0, 2-18:1), Golgi membrane, EC 3.1.3.-
   H2O + 1-phosphatidyl-1D-myo-inositol 3-phosphate (1-16:0, 2-18:1) => phosphate + 1-phosphatidyl-1D-myo-inositol (1-16:0, 2-18:1)  (Golgi membrane)
   Genes: KQC42816.1
   Note: Included by getModelFromHomology

110. phosphatidylinositol 4-kinase (1-16:0, 2-18:1), Golgi membrane, EC 2.7.1.67
   ATP + 1-phosphatidyl-1D-myo-inositol (1-16:0, 2-18:1) => H+ + ADP + 1-phosphatidyl-1D-myo-inositol 4-phosphate (1-16:0, 2-18:1)  (Golgi membrane)
   Genes: (KQC44627.1 and KQC41583.1) or KQC42389.1
   Note: Included by getModelFromHomology

111. PI 4-P phosphatase (1-16:0, 2-18:1), Golgi membrane, EC 3.1.3.-
   H2O + 1-phosphatidyl-1D-myo-inositol 4-phosphate (1-16:0, 2-18:1) => phosphate + 1-phosphatidyl-1D-myo-inositol (1-16:0, 2-18:1)  (Golgi membrane)
   Genes: KQC42816.1
   Note: Included by getModelFromHomology

112. PI 3-P phosphatase (1-16:1, 2-18:1), Golgi membrane, EC 3.1.3.-
   H2O + 1-phosphatidyl-1D-myo-inositol 3-phosphate (1-16:1, 2-18:1) => phosphate + 1-phosphatidyl-1D-myo-inositol (1-16:1, 2-18:1)  (Golgi membrane)
   Genes: KQC42816.1
   Note: Included by getModelFromHomology

113. phosphatidylinositol 4-kinase (1-16:1, 2-18:1), Golgi membrane, EC 2.7.1.67
   ATP + 1-phosphatidyl-1D-myo-inositol (1-16:1, 2-18:1) => H+ + ADP + 1-phosphatidyl-1D-myo-inositol 4-phosphate (1-16:1, 2-18:1)  (Golgi membrane)
   Genes: (KQC44627.1 and KQC41583.1) or KQC42389.1
   Note: Included by getModelFromHomology

Subsystem: Phosphatidylinositol signaling system